Starch and sucrose metabolism in Lacticaseibacillus rhamnosus
Subsystem of Lactobacillus rhamnosus strain Lr071 (Tjmoutinho/Lactobacillus), a genome-scale metabolic model of Lacticaseibacillus rhamnosus. It holds 12 reactions and 15 genes.
The model file names no subsystems; reactions are grouped by the subsystem or pathway that their identifiers have in BiGG, VMH, KEGG or MetaCyc, so a group may be only a fragment of its pathway.

1. ATP:alpha-D-glucose-1-phosphate adenylyltransferase, EC 2.7.7.27
   ATP + Glucose-1-phosphate <-> PPi + ADPglucose  (cytosol)
   Genes: 47715__SBML_DOT]SBML_DOT__peg_._1292 and 47715__SBML_DOT]SBML_DOT__peg_._1293

2. alpha,alpha-Trehalose:orthophosphate beta-D-glucosyltransferase, EC 2.4.1.64
   Phosphate + TRHL <-> D-Glucose + beta-D-Glucose 1-phosphate  (cytosol)
   Genes: 47715__SBML_DOT]SBML_DOT__peg_._2802

3. Maltose:phosphate 1-beta-D-glucosyltransferase, EC 2.4.1.8
   Phosphate + Maltose <-> D-Glucose + beta-D-Glucose 1-phosphate  (cytosol)
   Genes: 47715__SBML_DOT]SBML_DOT__peg_._2802

4. alpha,alpha-Trehalose-6-phosphate phosphoglucohydrolase, EC 3.2.1.122, 3.2.1.93
   H2O + Trehalose 6-phosphate <-> D-Glucose + D-glucose-6-phosphate  (cytosol)
   Genes: 47715__SBML_DOT]SBML_DOT__peg_._2301

5. Maltodextrin glucosidase (maltotriose), EC 2.4.1.8, 3.2.1.20
   H2O + Amylotriose <-> D-Glucose + Maltose  (cytosol)
   Genes: 47715__SBML_DOT]SBML_DOT__peg_._2631 or 47715__SBML_DOT]SBML_DOT__peg_._2632

6. alpha,alpha-Trehalose glucohydrolase, EC 3.2.1.28
   H2O + TRHL <-> 2 D-Glucose  (cytosol)
   Genes: 47715__SBML_DOT]SBML_DOT__peg_._1312

7. maltose glucohydrolase, EC 3.2.1.20
   H2O + Maltose -> 2 D-Glucose  (cytosol)
   Genes: (47715__SBML_DOT]SBML_DOT__peg_._2631 or 47715__SBML_DOT]SBML_DOT__peg_._2632) or (47715__SBML_DOT]SBML_DOT__peg_._1438 or 47715__SBML_DOT]SBML_DOT__peg_._1540 or 47715__SBML_DOT]SBML_DOT__peg_._2435)

8. beta-D-Glucose 1-phosphate 1,6-phosphomutase, EC 5.4.2.6
   beta-D-Glucose 1-phosphate <-> beta-D-Glucose 6-phosphate  (cytosol)
   Genes: 47715__SBML_DOT]SBML_DOT__peg_._2803 or 47715__SBML_DOT]SBML_DOT__peg_._2803

9. cellobiose glucohydrolase, EC 3.2.1.21
   H2O + CELB -> 2 beta-D-Glucose  (cytosol)
   Genes: 47715__SBML_DOT]SBML_DOT__peg_._619 or 47715__SBML_DOT]SBML_DOT__peg_._620

10. 3-phospho-D-glyceroyl-phosphate:alpha-D-glucose-1-phosphate 6-phosphotransferase, EC 2.7.1.106
   H+ + Glucose-1-phosphate + 1,3-Bisphospho-D-glycerate <-> 3-Phosphoglycerate + alpha-D-glucose-1,6-biphosphate  (cytosol)
   Genes: 47715__SBML_DOT]SBML_DOT__peg_._46

11. Maltose-6'-phosphate 6-phosphoglucohydrolase, EC 3.2.1.122
   H2O + maltose-6-phosphate -> D-Glucose + D-glucose-6-phosphate  (cytosol)
   Genes: 47715__SBML_DOT]SBML_DOT__peg_._274

12. cellobiose glucohydrolase, EC 3.2.1.21, 3.2.1.74
   H2O + CELB -> 2 D-Glucose  (cytosol)
   Genes: 47715__SBML_DOT]SBML_DOT__peg_._619 or 47715__SBML_DOT]SBML_DOT__peg_._620

Genes: 47715__SBML_DOT]SBML_DOT__peg_._2631, 47715__SBML_DOT]SBML_DOT__peg_._2632, 47715__SBML_DOT]SBML_DOT__peg_._1438, 47715__SBML_DOT]SBML_DOT__peg_._1540, 47715__SBML_DOT]SBML_DOT__peg_._2435, 47715__SBML_DOT]SBML_DOT__peg_._1292, 47715__SBML_DOT]SBML_DOT__peg_._1293, 47715__SBML_DOT]SBML_DOT__peg_._2802, 47715__SBML_DOT]SBML_DOT__peg_._619, 47715__SBML_DOT]SBML_DOT__peg_._620, 47715__SBML_DOT]SBML_DOT__peg_._46, 47715__SBML_DOT]SBML_DOT__peg_._2803, 47715__SBML_DOT]SBML_DOT__peg_._2301, 47715__SBML_DOT]SBML_DOT__peg_._274, 47715__SBML_DOT]SBML_DOT__peg_._1312